One subsystem of AGORA2 Enterococcus faecalis SF28073, a genome-scale metabolic model of Enterococcus faecalis SF28073, version 2.01: 4 reactions and 4 genes.

1. Alanyl Aminopeptidase (Cys-Gly), EC 3.4.11.1, 3.4.11.2, 3.4.11.23, 3.4.13.-, 3.4.13.18
   L-cysteinylglycine + H2O → L-cysteine + Glycine  (cytosol)
   Genes: UCM_RS09440 or UCM_RS19535
   Rhea 28786; KEGG R00899; MetaNetX MNXR95828

2. Gamma-Glutamylcysteine Synthetase, EC 6.3.2.2
   ATP + L-cysteine + L-glutamate → ADP + gamma-L-Glutamyl-L-cysteine + H+ + phosphate  (cytosol)
   Genes: UCM_RS13790
   Rhea 13288; KEGG R00894; MetaNetX MNXR100074

3. Glutathione Synthetase, EC 6.3.2.3
   ATP + gamma-L-Glutamyl-L-cysteine + Glycine → ADP + Reduced glutathione + H+ + phosphate  (cytosol)
   Genes: UCM_RS13790
   Rhea 13560; KEGG R00497; MetaNetX MNXR100450

4. glutathione disulfide reductase, EC 1.8.1.7
   2 Reduced glutathione + NADP+ ⇌ Oxidized glutathione + H+ + NADPH  (cytosol)
   Genes: UCM_RS14575
   MetaNetX MNXR2826

Genes: UCM_RS09440, UCM_RS19535, UCM_RS13790, UCM_RS14575

Subsystem: Glutathione metabolism